Reactions with no subsystem in an organism or community that the file does not name (part 5 of 5)
Subsystem of bin_007 (David-Lee86/min-com-choc), a genome-scale metabolic model of an organism or community that the file does not name. It holds 891 reactions and 748 genes.

709. L-rhamnose pyranase (RXN-12149)
   L-Rhamnose <-> L-rhamnofuranose  (cytosol)

710. rxn06711 (RXN-9893)
   (2R)-2-chloro-2,5-dihydro-5-oxofuran-2-acetate -> cis-dienelactone + chloride + H+  (cytosol)

711. 4-Carboxymethylenebut-2-en-4-olide lactonohydrolase (CARBOXYMETHYLENEBUTENOLIDASE-RXN)
   cis-dienelactone + H2O -> 2-maleylacetate + H+  (cytosol)
   Genes: bin_007_contig28_424385_425047_-

712. dipeptidyl carboxypeptidase (3.4.15.5-RXN)
   a peptidyl-dipeptidase Dcp substrate + H2O -> a peptide + a dipeptide  (cytosol)
   Genes: bin_007_contig27_246760_248571_-

713. RXN-22697
   an [L-cysteine desulfurase]-S-sulfanyl-L-cysteine + a [molybdopterin synthase sulfurtransferase]-L-cysteine -> an [L-cysteine desulfurase]-L-cysteine + a [molybdopterin synthase sulfurtransferase]-S-sulfanyl-L-cysteine  (cytosol)

714. RXN-22388
   dihydrogen phosphate <-> phosphate + H+  (cytosol)

715. 3.4.21.92-RXN (3.4.21.26-RXN)
   a protein + H2O -> 2 a peptide + 2 H+  (cytosol)
   Genes: bin_007_contig9_44834_47473_+

716. vectoral H+ export (RXN-13519)
   4 H+ [cytosol] -> 4 H+ [extracellular]

717. RXN-11811
   ammonia + H+ <-> ammonium  (cytosol)

718. RXN-14409
   aldehydo-D-galactose <-> Galactose  (cytosol)

719. RXN0-5248
   NAD+ + H+ + 2 e- -> NADH  (cytosol)

720. RXN-14812
   keto-D-fructose 6-phosphate <-> β-D-fructofuranose 6-phosphate  (cytosol)

721. ATP:D-fructose 6-phosphotransferase (FRUCTOKINASE-RXN)
   β-D-fructofuranose + ATP <-> H+ + β-D-fructofuranose 6-phosphate + ADP  (cytosol)
   Genes: bin_007_contig5_104164_104979_+

722. RXN-21565
   an [L-cysteine desulfurase]-S-sulfanyl-L-cysteine + a [bis(guanylyl molybdopterin) cofactor chaperone]-L-cysteine -> an [L-cysteine desulfurase]-L-cysteine + a [bis(guanylyl molybdopterin) cofactor chaperone]-S-sulfanyl-L-cysteine  (cytosol)

723. Xanthomonas aspartic proteinase (3.4.21.101-RXN)
   casein + H2O -> 2 a peptide + 2 H+  (cytosol)
   Genes: (bin_007_contig5_186693_187130_+) or (bin_007_contig5_186337_186651_+) or (bin_007_contig5_187368_188246_+)

724. RXN-7282
   2-oxopent-4-enoate <-> (2Z)-2-hydroxypenta-2,4-dienoate  (cytosol)

725. RXN-13459
   (2Z)-2-hydroxypenta-2,4-dienoate <-> (3E)-2-oxopent-3-enoate  (cytosol)

726. RXN-12877 (RXN-16475)
   4-deoxy-L-threo-hex-4-enopyranuronate <-> 5-dehydro-4-deoxy-D-glucuronate  (cytosol)

727. Pyr5N (3.2.2.10-RXN)
   a pyrimidine ribonucleotide + H2O -> D-ribose 5-phosphate + a pyrimidine base  (cytosol)
   Genes: (bin_007_contig9_43703_45115_-) or (bin_007_contig12_45412_46026_-)

728. RXN-22287
   hydrosulfide <-> S2- + H+  (cytosol)

729. RXN66-634
   a dodecanoyl-[acp domain within a fatty acid synthase] + H2O -> a holo-[acyl carrier protein] domain within a fatty acid synthase + laurate + H+  (cytosol)
   Genes: bin_007_contig5_6024_6176_+

730. RXN-15651
   2-oxoglutaramate -> 2-hydroxy-5-oxoproline  (cytosol)

731. RXN-15999
   3,6-anhydro-α-L-galactopyranose <-> 3,6-anhydro-L-galactofuranose  (cytosol)

732. RXN-22605
   (S)-lactate + H+ -> (S)-lactic acid  (cytosol)

733. RXN-14451
   caldariellaquinone + 2 H+ + 2 e- -> caldariellaquinol  (cytosol)

734. RXN0-6950
   S-adenosyl-L-methionine + a guanine2069 in 23S rRNA -> an N7-methylguanine2069 in 23S rRNA + S-adenosyl-L-homocysteine  (cytosol)
   Genes: bin_007_contig27_183627_185816_-

735. RXN-1603
   a 2-acylglycerol -> a 1-monoglyceride  (cytosol)

736. 23S rRNA (guanine2445-N2)-methyltransferase (RXN-11574)
   S-adenosyl-L-methionine + a guanine2445 in 23S rRNA -> an N2-methylguanine2445 in 23S rRNA + S-adenosyl-L-homocysteine + H+  (cytosol)
   Genes: bin_007_contig27_183627_185816_-

737. RXN-19022
   γ-L-glutamyl 5-phosphate -> 5-oxo-L-proline + phosphate + H+  (cytosol)

738. D-Mannitol-1-phosphate phosphohydrolase (MANNITOL-1-PHOSPHATASE-RXN)
   H2O + D-mannitol 1-phosphate -> phosphate + D-mannitol  (cytosol)

739. D-Mannitol:NAD+ 2-oxidoreductase (MANNITOL-2-DEHYDROGENASE-RXN)
   NAD+ + D-mannitol -> keto-D-fructose + NADH + H+  (cytosol)
   Genes: bin_007_contig9_56483_58027_-

740. RXN-14515
   keto-D-fructose -> β-D-fructofuranose  (cytosol)

741. amino-acid racemase (RXN-20895)
   L-leucine <-> D-leucine  (cytosol)
   Genes: (bin_007_contig28_304119_304649_+) or (bin_007_contig6_205745_206215_-) or (bin_007_contig28_303800_304234_+) or (bin_007_contig6_205344_205727_-)

742. 2-Aminoacrylate aminohydrolase (RXN-8899)
   2-aminoprop-2-enoate + H2O -> pyruvate + ammonium  (cytosol)

743. ADPribose ribophosphohydrolase (RXN0-1441)
   ADP-D-ribose + H2O -> AMP + D-ribofuranose 5-phosphate + 2 H+  (cytosol)
   Genes: (bin_007_contig6_257421_257846_+) or (bin_007_contig6_257779_257997_+)

744. RXN-18392
   2-dehydro-3-deoxy-D-octonate <-> 3-deoxy-α-D-manno-2-octulosonate  (cytosol)

745. destabilase (CHEBDEAMID-RXN)
   a [protein]-L-glutamine + H2O <-> a [protein]-α-L-glutamate + ammonium  (cytosol)
   Genes: (bin_007_contig14_478264_479994_+) or (bin_007_contig14_54281_54718_-)

746. CHER-RXN
   S-adenosyl-L-methionine + a [protein]-α-L-glutamate -> S-adenosyl-L-homocysteine + a [protein]-L-glutamate-O5-methyl-ester  (cytosol)
   Genes: (bin_007_contig14_477380_478249_+) or (bin_007_contig14_54861_55700_-)

747. CheB methylesterase (MCPMETEST-RXN)
   a [protein]-L-glutamate-O5-methyl-ester + H2O -> a [protein]-α-L-glutamate + methanol + H+  (cytosol)
   Genes: (bin_007_contig14_478264_479994_+) or (bin_007_contig14_54281_54718_-)

748. Hydorogen-peroxide:hydrogen-peroxide oxidoreductase (RXN-14189)
   methanol + hydrogen peroxide -> formaldehyde + 2 H2O  (cytosol)
   Genes: (bin_007_contig28_285301_285429_+) or (bin_007_contig9_98349_98972_+) or (bin_007_contig28_284323_284622_+) or (bin_007_contig9_98983_99804_+)

749. nucleoside monophosphate kinase (RXN-14074)
   GTP + AMP <-> GDP + ADP  (cytosol)
   Genes: (bin_007_contig6_105477_106103_-) or (bin_007_contig28_296288_296779_+)

750. RXN-17333
   a long-chain alkane + FMNH2 + dioxygen -> a long-chain primary alcohol + FMN + H2O + H+  (cytosol)
   Genes: (bin_007_contig5_136491_136772_+) or (bin_007_contig5_135383_136525_+)

751. ABC-type peptide transporter (RXN-20761)
   a protein [cytosol] + H2O [cytosol] + ATP [cytosol] -> a protein [extracellular] + phosphate [cytosol] + ADP [cytosol] + H+ [cytosol]
   Genes: bin_007_contig6_139427_141943_-

752. N-acetyl-alpha-D-glucosaminidase (3.2.1.50-RXN)
   an N-acetyl-α-D-glucosaminide + H2O -> N-Acetyl-D-glucosamine + a non glycosylated sugar acceptor  (cytosol)
   Genes: (bin_007_contig27_139902_142106_-) or (bin_007_contig27_139624_139842_-)

753. S-Adenosyl-L-methionine:uroporphyrin-III C-methyltransferase (RXN-13403)
   2 S-adenosyl-L-methionine + uroporphyrinogen-III -> 2 S-adenosyl-L-homocysteine + precorrin-2 + H+  (cytosol)
   Genes: (bin_007_contig5_166939_168051_-) or (bin_007_contig5_129002_130246_+)

754. RXN-18154
   4 Mn2+ + 2 dioxygen + 4 H2O -> 4 MnIVO2 + 8 H+  (cytosol)
   Genes: bin_007_contig9_107762_109462_+

755. RXN0-7022
   UDP-N-acetyl-α-D-muramate + L-alanyl-γ-D-glutamyl-meso-2,6-diaminopimeloyl-D-alanine + ATP -> UDP-N-acetylmuramoyl-L-alanyl-γ-D-glutamyl-meso-2,6-diaminopimeloyl-D-alanine + ADP + phosphate + H+  (cytosol)
   Genes: bin_007_contig6_6768_8132_-

756. Peptidylproline cis-trans-isomerase (PEPTIDYLPROLYL-ISOMERASE-RXN)
   a [protein]-L-proline (ω = 180) <-> a [protein]-L-proline (ω = 0)  (cytosol)
   Genes: (bin_007_contig28_128031_128303_+) or (bin_007_contig12_22356_22871_+) or (bin_007_contig12_22951_23082_+) or (bin_007_contig26_69263_70036_+) or (bin_007_contig14_325856_326698_+) or (bin_007_contig26_40037_40750_-) or (bin_007_contig14_326869_327798_+) or (bin_007_contig28_92195_93409_+) or (bin_007_contig6_135751_137109_+) or (bin_007_contig6_232801_233226_+) or (bin_007_contig14_68283_68765_+) or (bin_007_contig27_49688_50509_+)

757. RXN-21315
   5-deoxy-α-D-ribose 1-phosphate <-> 5-deoxy-D-ribulose 1-phosphate  (cytosol)
   Genes: bin_007_contig28_25543_26568_+

758. RXN-16938
   peptidoglycan dimer with pentapeptide stems (meso-diaminopimelate containing) + H2O -> peptidoglycan dimer with a single pentapeptide stem (meso-diaminopimelate containing) + L-alanyl-γ-D-glutamyl-meso-2,6-diaminopimeloyl-D-alanyl-D-alanine  (cytosol)
   Genes: (bin_007_contig30_133531_134064_+) or (bin_007_contig27_38103_39299_+) or (bin_007_contig27_186731_186976_+) or (bin_007_contig12_16044_16862_+)

759. 8-OH-5dFl:NADPH oxidoreductase (RXN-12450)
   a reduced factor 420 + NADP+ <-> an oxidized factor 420 + NADPH + H+  (cytosol)
   Genes: (bin_007_contig9_101573_101959_-) or (bin_007_contig9_101203_101547_-)

760. RXN-18272
   UDP-α-D-glucose + a ceramide -> a glucosylceramide + UDP + H+  (cytosol)
   Genes: bin_007_contig5_441997_443079_+

761. RXN-14267
   N-acetyl-α-D-muramoyl-L-alanine(1-) + H2O -> N-acetyl-D-muramate + L-alanine  (cytosol)
   Genes: (bin_007_contig30_133531_134064_+) or (bin_007_contig27_38103_39299_+) or (bin_007_contig27_186731_186976_+) or (bin_007_contig12_16044_16862_+)

762. RXN-20673
   3-deoxy-D-arabino-heptulosonate 7-phosphate -> 3-deoxy-D-arabino-heptulopyranuronate 7-phosphate  (cytosol)

763. RXN-20674
   3-deoxy-D-arabino-heptulopyranuronate 7-phosphate -> 3-dehydroquinate + phosphate  (cytosol)

764. 2.3.2.13-RXN
   a [protein]-L-glutamine + a [protein]-L-lysine -> a protein with an N6-(γ-glutamyl)-L-lysine crosslink + ammonium  (cytosol)
   Genes: (bin_007_contig28_334053_335030_-) or (bin_007_contig28_332524_334056_-)

765. RXN-19236
   a [protein]-L-glutamine + serotonin -> a [protein] N6-[(5-hydroxy-1H-indol-3-yl)ethyl]-L-glutamine + ammonium  (cytosol)
   Genes: (bin_007_contig28_334053_335030_-) or (bin_007_contig28_332524_334056_-)

766. sugar-phosphatase (SUGAR-PHOSPHATASE-RXN)
   a sugar phosphate + H2O -> a sugar + phosphate  (cytosol)
   Genes: (bin_007_contig27_182308_182982_-) or (bin_007_contig5_580156_581169_-)

767. BC1960 (RXN-11290)
   a peptidoglycan + H2O -> a deacetylated peptidoglycan + acetate  (cytosol)
   Genes: (bin_007_contig7_19219_20154_+) or (bin_007_contig7_18554_19222_+)

768. NADH dehydrogenase (quinone) (NADH-DEHYDROGENASE-QUINONE-RXN)
   NADH + menadione + H+ -> NAD+ + menadiol  (cytosol)
   Genes: bin_007_contig28_352786_353514_+

769. alpha-D-galactosidase (RXN-12088)
   an α-D-galactoside + H2O -> α-D-galactopyranose + a non galactosylated galactose acceptor  (cytosol)
   Genes: bin_007_contig28_316715_318049_-

770. ATP:sedoheptulose 7-phosphate (RXN-19915)
   ATP + D-sedoheptulose -> ADP + D-sedoheptulose 1-phosphate + H+  (cytosol)
   Genes: bin_007_contig5_104164_104979_+

771. RXN-17830
   p-nitrophenyl-α-D-galactopyranoside + H2O -> Galactose + 4-nitrophenol + H+  (cytosol)
   Genes: bin_007_contig28_316715_318049_-

772. 5-(Methylthio)-2,3-dioxopentyl-phosphate phosphohydrolase (3.1.3.77-RXN)
   5-(methylsulfanyl)-2,3-dioxopentyl 1-phosphate + H2O -> H+ + 1,2-dihydroxy-5-(methylsulfanyl)pent-1-en-3-one + phosphate  (cytosol)
   Genes: (bin_007_contig12_133194_133451_-) or (bin_007_contig12_132760_133188_-)

773. alpha-D-galactosyl-(1->4)-beta-D-galactosyl-(1->4)-beta-D-glucosyl-(1&harr,1)-ceramide galactohydrolase (3.2.1.47-RXN)
   a globotriosylceramide + H2O -> a lactosylceramide + Galactose  (cytosol)
   Genes: bin_007_contig28_316715_318049_-

774. RXN-21526
   a holo-[hydroxymethylbilane synthase] + porphobilinogen -> a holo [hydroxymethylbilane synthase] ES intermediate + ammonium  (cytosol)

775. RXN-21527
   a holo [hydroxymethylbilane synthase] ES intermediate + porphobilinogen -> a [hydroxymethylbilane synthase] ES2 intermediate + ammonium  (cytosol)

776. R03634 (RXN-11501)
   stachyose + H2O -> raffinose + α-D-galactopyranose  (cytosol)
   Genes: bin_007_contig28_316715_318049_-

777. 23S rRNA (cytosine1962-C5)-methyltransferase (RXN-11602)
   S-adenosyl-L-methionine + a cytosine1962 in 23S rRNA -> a 5-methylcytosine1962 in 23S rRNA + S-adenosyl-L-homocysteine + H+  (cytosol)
   Genes: bin_007_contig6_94667_95899_+

778. 23S rRNA pseudouridine2605 synthase (RXN-11836)
   uridine2605 in 23S rRNA -> a pseudouridine2605 in 23S rRNA  (cytosol)
   Genes: (bin_007_contig28_105715_106506_+) or (bin_007_contig14_40976_42481_-)

779. L-Histidinol:NAD+ oxidoreductase (RXN-8001)
   histidinol + 2 NAD+ + H2O -> L-histidine + 2 NADH + 3 H+  (cytosol)
   Genes: (bin_007_contig12_124497_124757_+) or (bin_007_contig12_124979_125896_+) or (bin_007_contig12_124759_124944_+)

780. GumD (RXN-11791)
   UDP-α-D-glucose + di-trans,octa-cis-undecaprenyl phosphate -> UMP + α-D-Glc-PP-Und  (cytosol)
   Genes: (bin_007_contig6_9299_9850_+) or (bin_007_contig6_9927_10739_+)

781. 1-Pyrroline-4-hydroxy-2-carboxylate aminohydrolase (decyclizing) (3.5.4.22-RXN)
   H+ + H2O + 1-pyrroline-4-hydroxy-2-carboxylate <-> ammonium + 2,5-dioxopentanoate  (cytosol)
   Genes: (bin_007_contig28_304828_305178_+) or (bin_007_contig28_305201_305740_+)

782. IPP transferase (RXN0-6274)
   prenyl diphosphate + an adenosine37 in tRNA -> N6-(3-methylbut-2-en-1-yl)-adenosine37 in tRNA + diphosphate  (cytosol)
   Genes: (bin_007_contig28_112841_113233_+) or (bin_007_contig28_113353_113760_+)

783. 2,4-dienoyl-CoA reductase (NADPH) (DIENOYLCOAREDUCT-RXN)
   (2E,4Z)-deca-2,4-dienoyl-CoA + NADPH + H+ -> (2E)-dec-2-enoyl-CoA + NADP+  (cytosol)
   Genes: (bin_007_contig28_294658_296109_-) or (bin_007_contig28_294092_294577_-)

784. NADPH:NAD+ oxidoreductase (B-specific) (PYRNUTRANSHYDROGEN-RXN)
   NAD+ + NADPH <-> NADH + NADP+  (cytosol)
   Genes: (bin_007_contig4_43467_44864_+) or (bin_007_contig4_41744_43150_+) or (bin_007_contig4_43147_43404_+)

785. RXN-20995
   a (2E,4Z)-2,4-dienoyl-CoA + NADPH + H+ -> a (2E)-2-enoyl-CoA + NADP+  (cytosol)
   Genes: (bin_007_contig28_294658_296109_-) or (bin_007_contig28_294092_294577_-)

786. 2,4-dienoyl-CoA reductase (NADPH) (RXN-20994)
   a (2E,4E)-2,4-dienoyl-CoA + NADPH + H+ -> a (2E)-2-enoyl-CoA + NADP+  (cytosol)
   Genes: (bin_007_contig28_294658_296109_-) or (bin_007_contig28_294092_294577_-)

787. 2,5-diamino-6-(5-phosphoribitylamino)pyrimidin-4(3H)-one deaminase (RXN-10058)
   H+ + 2,5-diamino-6-(5-phospho-D-ribitylamino)pyrimidin-4(3H)-one + H2O <-> 5-amino-6-(5-phospho-D-ribitylamino)uracil + ammonium  (cytosol)
   Genes: (bin_007_contig6_71878_72216_-) or (bin_007_contig6_71718_71903_-) or (bin_007_contig6_72284_72826_-)

788. 2-Oxosuccinamate amidohydrolase (RXN-6562)
   2-oxosuccinamate + H2O -> oxaloacetate + ammonium  (cytosol)
   Genes: bin_007_contig14_39707_40507_+

789. deoxynucleoside kinase (RXN-14093)
   2'-deoxycytidine + ATP -> dCMP + ADP + H+  (cytosol)
   Genes: bin_007_contig5_471755_472411_-

790. dCMP aminohydrolase (DCMP-DEAMINASE-RXN)
   H+ + dCMP + H2O <-> ammonium + dUMP  (cytosol)
   Genes: bin_007_contig28_183871_184395_-

791. RXN66-1
   ethanol + hydrogen peroxide -> 2 H2O + acetaldehyde  (cytosol)
   Genes: (bin_007_contig28_285301_285429_+) or (bin_007_contig9_98349_98972_+) or (bin_007_contig28_284323_284622_+) or (bin_007_contig9_98983_99804_+)

792. RXN-21417
   glutaramate + H2O -> glutarate + ammonium  (cytosol)
   Genes: bin_007_contig14_39707_40507_+

793. deoxynucleoside kinase (2.7.1.145-RXN)
   a 2'-deoxyribonucleoside + ATP -> a 2'-deoxyribonucleoside 5'-monophosphate + ADP + H+  (cytosol)
   Genes: bin_007_contig5_471755_472411_-

794. 2-Hydroxymuconate semialdehyde:NAD+ 6-oxidoreductase (RXN-8527)
   (2Z,4E)-2-hydroxy-6-oxohexa-2,4-dienoate + H2O + NAD+ <-> (2Z,4E)-2-hydroxyhexa-2,4-dienedioate + NADH + 2 H+  (cytosol)
   Genes: bin_007_contig12_111736_113532_-

795. RXN-12354
   (2Z,4E)-2-hydroxyhexa-2,4-dienedioate -> 4-oxalocrotonate  (cytosol)

796. RXN-20069
   succinamate + H2O -> succinate + ammonium  (cytosol)
   Genes: bin_007_contig14_39707_40507_+

797. alpha-keto acid-omega-amidase (OMEGA-AMIDASE-RXN)
   a monoamide of a dicarboxylate + H2O -> a dicarboxylate + ammonium  (cytosol)
   Genes: bin_007_contig14_39707_40507_+

798. 23S rRNA (guanosine2251-2'-O)-methyltransferase (RXN-11588)
   S-adenosyl-L-methionine + guanosine2251 in 23S rRNA -> 2-O-methylguanosine2251 in 23S rRNA + S-adenosyl-L-homocysteine + H+  (cytosol)
   Genes: bin_007_contig26_73921_74457_+

799. 2-Aminomuconate semialdehyde:NAD+ 6-oxidoreductase (1.2.1.32-RXN)
   (2Z,4E)-2-amino-6-oxohexa-2,4-dienoate + NAD+ + H2O <-> (2Z,4E)-2-aminomuconate + NADH + 2 H+  (cytosol)
   Genes: bin_007_contig12_111736_113532_-

800. RXN2B4Q-66
   a 27-hydroxyoctacosanoyl-[acp] + α-Kdo-(2->4)-α-Kdo-(2→6)-lipid IVA (Brucella) -> α-Kdo-(2->4)-α-Kdo-(2->6)-(27-hydroxyoctacosanoyl)-lipid IVA (Brucella) + a soluble [acyl-carrier protein]  (cytosol)
   Genes: (bin_007_contig6_280316_281146_-) or (bin_007_contig6_30361_30753_+) or (bin_007_contig6_29824_30096_+)

801. RXN-8837
   (2Z,4Z)-2-amino-5-chloro-6-oxohexa-2,4-dienoate + NAD+ + H2O -> (2Z,4Z)-2-amino-5-chlorohexa-2,4-dienedioate + NADH + 2 H+  (cytosol)
   Genes: bin_007_contig12_111736_113532_-

802. RXN-8831
   (2Z,4E)-2-amino-5-methyl-muconate semialdehyde + H2O + NAD+ <-> 2 H+ + (2Z,4E)-2-amino-5-methyl-muconate + NADH  (cytosol)
   Genes: bin_007_contig12_111736_113532_-

803. 3,4-Dihydroxyphenylacetate:oxygen 2,3-oxidoreductase (decyclizing) (1.13.11.15-RXN)
   dioxygen + (3,4-dihydroxyphenyl)acetate -> H+ + 2-hydroxy-5-carboxymethylmuconate semialdehyde  (cytosol)
   Genes: bin_007_contig12_110876_111892_-

804. 5-carboxymethyl-2-hydroxymuconic-semialdehyde:NAD+ oxidoreductase (CHMS-DEHYDROGENASE-RXN)
   2-hydroxy-5-carboxymethylmuconate semialdehyde + NAD+ + H2O <-> 2 H+ + 5-carboxymethyl-2-hydroxymuconate + NADH  (cytosol)
   Genes: bin_007_contig12_111736_113532_-

805. 5-Carboxymethyl-2-hydroxymuconate (5.3.3.10-RXN)
   5-carboxymethyl-2-hydroxymuconate -> (3E,5R)-5-carboxy-2-oxohept-3-enedioate  (cytosol)

806. 5-Oxopent-3-ene-1,2,5-tricarboxylate carboxy-lyase (4.1.1.68-RXN)
   H+ + (3E,5R)-5-carboxy-2-oxohept-3-enedioate <-> (4Z)-2-oxohept-4-enedioate + CO2  (cytosol)
   Genes: (bin_007_contig12_114332_114514_-) or (bin_007_contig12_113585_113821_-) or (bin_007_contig12_113822_114250_-)

807. rxn02885 (RXN1K-87)
   (2Z,4Z)-2-hydroxyhepta-2,4-dienedioate <-> (4Z)-2-oxohept-4-enedioate  (cytosol)

808. 5-Oxopent-3-ene-1,2,5-tricarboxylate carboxy-lyase (CARBOXY-OXOHEPT-ENEDIOATE-DECARBOXY-RXN)
   H+ + (3E,5R)-5-carboxy-2-oxohept-3-enedioate <-> (2Z,4Z)-2-hydroxyhepta-2,4-dienedioate + CO2  (cytosol)

809. L-lysyl-D-alanine carboxypeptidase (3.4.17.13-RXN)
   N-acetyl-D-glucosaminyl-N-acetylmuramoyl-L-alanyl-D-glutamyl-6-carboxy-L-lysyl-D-alanine + H2O -> N-acetyl-D-glucosaminyl-N-acetylmuramoyl-L-alanyl-D-glutamyl-6-carboxy-L-lysine + D-alanine  (cytosol)
   Genes: bin_007_contig6_64165_66183_-

810. RXN-15635
   5,10-methylene-tetrahydromethanopterin + 3-methyl-2-oxobutanoate + H2O <-> 2-dehydropantoate + tetrahydromethanopterin  (cytosol)
   Genes: bin_007_contig26_56940_57770_+

811. 2-oxo-3-phenylpropanoate dioxygenase (RXN-10815)
   3-phenyl-2-oxopropanoate + dioxygen -> (2-hydroxyphenyl)acetate + CO2  (cytosol)
   Genes: (bin_007_contig14_382817_383380_-) or (bin_007_contig7_3192_4007_+) or (bin_007_contig14_383458_383631_-)

812. RXN-14517
   S-adenosyl-L-methionine + guanine37 in tRNAPhe -> an N1-methylguanine37 in tRNAPhe + S-adenosyl-L-homocysteine + H+  (cytosol)
   Genes: (bin_007_contig7_9047_9793_-) or (bin_007_contig14_380387_381133_+)

813. MJ0883 (gene name) (RXN-12458)
   S-adenosyl-L-methionine + a guanine37 in tRNA -> an N1-methylguanine37 in tRNA + S-adenosyl-L-homocysteine + H+  (cytosol)
   Genes: (bin_007_contig7_9047_9793_-) or (bin_007_contig14_380387_381133_+)

814. N-acetylneuraminate monooxygenase (1.14.18.2-RXN)
   CMP-N-acetyl-β-neuraminate + 2 a ferrocytochrome b5 + dioxygen + 2 H+ -> CMP-N-glycoloyl-β-neuraminate + 2 a ferricytochrome b5 + H2O  (cytosol)
   Genes: bin_007_contig5_537488_538864_-

815. RXN-15733
   6-[1-hydroxyethyl]-7-methyl-7,8-dihydropterin + ATP <-> [1-(2-amino-7-methyl-4-oxo-7,8-dihydro-3H-pteridin-6-yl)]ethyl diphosphate + AMP + H+  (cytosol)
   Genes: bin_007_contig26_56505_56900_+

816. RXN-18206
   3-[(4'-methylsulfanyl)butyl]malate + NAD+ <-> 3-carboxy-7-(methylsulfanyl)-2-oxoheptanoate + NADH + H+  (cytosol)

817. RXN-18207
   3-carboxy-7-(methylsulfanyl)-2-oxoheptanoate + H+ -> 7-(methylsulfanyl)-2-oxoheptanoate + CO2  (cytosol)

818. 3-(5'-methylthio)pentylmalate oxidoreductase (decarboxylating) (RXNQT-4171)
   3-[(5'-methylsulfanyl)pentyl]malate + NAD+ -> 8-(methylsulfanyl)-2-oxooctanoate + CO2 + NADH  (cytosol)
   Genes: bin_007_contig5_432148_433788_+

819. ATP:2-amino-4-hydroxy-6-hydroxymethyl-7,8-dihydropteridine (H2PTERIDINEPYROPHOSPHOKIN-RXN)
   6-(hydroxymethyl)-7,8-dihydropterin + ATP -> H+ + (7,8-dihydropterin-6-yl)methyl diphosphate + AMP  (cytosol)
   Genes: bin_007_contig26_56505_56900_+

820. Taurine-ABC transport (ABC-64-RXN)
   taurine [extracellular] + ATP [cytosol] + H2O [cytosol] -> taurine [cytosol] + ADP [cytosol] + phosphate [cytosol] + H+ [cytosol]
   Genes: (bin_007_contig7_11905_12702_+) or (bin_007_contig14_377502_378062_-) or (bin_007_contig14_378026_378298_-)

821. Escherichia coli leader peptidase (3.4.21.89-RXN)
   a peptide with a leader sequence + H2O -> a peptide + a leader sequence  (cytosol)
   Genes: bin_007_contig31_32611_33483_-

822. 3-isopropylmalate dehydrogenase (RXN-13158)
   (2R,3S)-3-isopropylmalate + NAD+ -> 4-methyl-2-oxopentanoate + CO2 + NADH  (cytosol)
   Genes: bin_007_contig5_432148_433788_+

823. RXN-14986
   3-ethylmalate + NAD+ -> 2-oxovalerate + CO2 + NADH  (cytosol)
   Genes: bin_007_contig5_432148_433788_+

824. GTP phosphohydrolase (vesicle-releasing) (RXN0-5462)
   GTP + H2O -> H+ + GDP + phosphate  (cytosol)
   Genes: (bin_007_contig14_374342_374944_+) or (bin_007_contig7_14617_16002_-) or (bin_007_contig14_374941_375954_+)

825. protoheme transport via ABC system (3.6.3.41-RXN)
   heme b [extracellular] + ATP [cytosol] + H2O [cytosol] <-> heme b [cytosol] + ADP [cytosol] + phosphate [cytosol] + H+ [cytosol]
   Genes: bin_007_contig31_40875_41201_+

826. L-2,4-diaminobutanoate carboxy-lyase (4.1.1.86-RXN)
   H+ + L-2,4-diaminobutanoate <-> propane-1,3-diamine + CO2  (cytosol)
   Genes: bin_007_contig11_9190_10701_+

827. 3-(7'-methylthio)heptylmalate oxidoreductase (decarboxylating) (RXNQT-4178)
   3-[(7'-methylsulfanyl)heptyl]malate + NAD+ -> 10-(methylsulfanyl)-2-oxodecanoate + CO2 + NADH  (cytosol)
   Genes: bin_007_contig5_432148_433788_+

828. 3-(4'-methylthio)butylmalate oxidoreductase (decarboxylating) (RXNQT-4168)
   3-[(4'-methylsulfanyl)butyl]malate + NAD+ -> 7-(methylsulfanyl)-2-oxoheptanoate + CO2 + NADH  (cytosol)
   Genes: bin_007_contig5_432148_433788_+

829. 3-(6'-methylthio)hexylmalate oxidoreductase (decarboxylating) (RXNQT-4174)
   3-[(6'-methylsulfanyl)hexyl]malate + NAD+ -> 9-(methylsulfanyl)-2-oxononanoate + CO2 + NADH  (cytosol)
   Genes: bin_007_contig5_432148_433788_+

830. RXN0-4401
   NADH + H2O <-> AMP + reduced β-nicotinamide D-ribonucleotide + 2 H+  (cytosol)
   Genes: bin_007_contig5_282614_283633_+

831. RXN-16112
   (3R,7Z,10Z,13Z,16Z)-3-hydroxydocosatetraenoyl-CoA + NADP+ <-> (7Z,10Z,13Z,16Z)-3-oxodocosatetraenoyl-CoA + NADPH + H+  (cytosol)

832. 3-(3'-methylthio)propylmalate oxidoreductase (decarboxylating) (RXNQT-4165)
   3-[(3'-methylsulfanyl)propyl]malate + NAD+ -> 6-(methylsulfanyl)-2-oxohexanoate + CO2 + NADH  (cytosol)
   Genes: bin_007_contig5_432148_433788_+

833. RXN-18208
   3-[(3'-methylsulfanyl)propyl]malate + NAD+ <-> 3-carboxy-6-(methylsulfanyl)-2-oxohexanoate + NADH + H+  (cytosol)

834. RXN-18209
   3-carboxy-6-(methylsulfanyl)-2-oxohexanoate + H+ -> 6-(methylsulfanyl)-2-oxohexanoate + CO2  (cytosol)

835. RXN-17109
   (9Z,12Z,15Z,18Z)-3-oxotetracosatetraenoyl-CoA + NADPH + H+ -> (3R,9Z,12Z,15Z,18Z)-3-hydroxytetracosatetraenoyl-CoA + NADP+  (cytosol)

836. RXN-18204
   3-[(5'-methylsulfanyl)pentyl]malate + NAD+ <-> 3-carboxy-8-(methylsulfanyl)-2-oxooctanoate + NADH + H+  (cytosol)

837. RXN-18205
   3-carboxy-8-(methylsulfanyl)-2-oxooctanoate + H+ -> 8-(methylsulfanyl)-2-oxooctanoate + CO2  (cytosol)

838. RXN-7719
   an [apo BCAA dehydrogenase E2 protein] N6-dihydrolipoyl-L-lysine + NAD+ <-> a [BCAA dehydrogenase E2 protein] N6-lipoyl-L-lysine + NADH + H+  (cytosol)
   Genes: (bin_007_contig12_46122_46679_-) or (bin_007_contig26_9670_10698_+) or (bin_007_contig12_46836_47549_-) or (bin_007_contig11_88092_89849_-)

839. RXN-18200
   3-[(7'-methylsulfanyl)heptyl]malate + NAD+ <-> 3-carboxy-10-(methylsulfanyl)-2-oxodecanoate + NADH + H+  (cytosol)

840. RXN-18201
   3-carboxy-10-(methylsulfanyl)-2-oxodecanoate + H+ -> 10-(methylsulfanyl)-2-oxodecanoate + CO2  (cytosol)

841. RXN-18202
   3-[(6'-methylsulfanyl)hexyl]malate + NAD+ <-> 3-carboxy-9-(methylsulfanyl)-2-oxononanoate + NADH + H+  (cytosol)

842. RXN-18203
   3-carboxy-9-(methylsulfanyl)-2-oxononanoate + H+ -> 9-(methylsulfanyl)-2-oxononanoate + CO2  (cytosol)

843. R4-RXN
   an organic hydroperoxide + NADH + H+ -> an alcohol + H2O + NAD+  (cytosol)
   Genes: (bin_007_contig26_51235_51888_-) or (bin_007_contig6_128357_128896_-) or (bin_007_contig5_456284_456847_-)

844. LDP-Glc (1.8.1.4-RXN)
   a [lipoyl-carrier protein]-N6-[(R)-dihydrolipoyl]-L-lysine + NAD+ -> a [lipoyl-carrier protein]-N6-[(R)-lipoyl]-L-lysine + NADH + H+  (cytosol)
   Genes: (bin_007_contig12_46122_46679_-) or (bin_007_contig26_9670_10698_+) or (bin_007_contig12_46836_47549_-) or (bin_007_contig11_88092_89849_-)

845. RXN-20691
   a reduced + NAD+ -> an oxidized + NADH + H+  (cytosol)

846. RXN-18210
   3-ethylmalate + NAD+ <-> 3-ethyl-2-oxosuccinate + NADH + H+  (cytosol)

847. RXN-18211
   3-ethyl-2-oxosuccinate + H+ -> 2-oxovalerate + CO2  (cytosol)

848. PGP phosphatase (RXN-13313)
   phosphatidylglycerolphosphate (1-oleoyl, 2-palmitoyl) + H2O -> 1-oleoyl-2-palmitoyl-phosphatidylglycerol + phosphate  (cytosol)
   Genes: (bin_007_contig6_61642_62106_-) or (bin_007_contig14_361138_361830_+)

849. RXN-20690
   a [lipoyl-carrier protein]-N6-[(R)-dihydrolipoyl]-L-lysine + an organic hydroperoxide -> a [lipoyl-carrier protein]-N6-[(R)-lipoyl]-L-lysine + H2O + an alcohol  (cytosol)
   Genes: (bin_007_contig26_51235_51888_-) or (bin_007_contig6_128357_128896_-) or (bin_007_contig5_456284_456847_-)

850. 6-O-cis-keto-mycolyl-trehalose-6-phosphatase (RXN1G-1438)
   6-O-cis-keto-mycolyl-trehalose 6-phosphate + H2O -> trehalose-cis-keto-mono-mycolate + phosphate  (cytosol)
   Genes: bin_007_contig5_82220_83026_+

851. Adenosine 3',5'-phosphate 5'-nucleotidohydrolase (3.1.4.17-RXN)
   a nucleoside cyclic 3',5'-monophosphate + H2O -> a nucleoside 5'-monophosphate + H+  (cytosol)
   Genes: bin_007_contig11_80926_81486_-

852. Heme-ABC transport (TRANS-RXN0-162)
   protoheme [extracellular] + ATP [cytosol] + H2O [cytosol] <-> protoheme [cytosol] + phosphate [cytosol] + ADP [cytosol] + H+ [cytosol]
   Genes: bin_007_contig31_40875_41201_+

853. RXN-20645
   protoheme + geranylgeranyl diphosphate + H2O -> ferroheme oP2 + diphosphate  (cytosol)
   Genes: bin_007_contig22_45215_46207_+

854. heme o biosynthesis (HEMEOSYN-RXN)
   protoheme + (2E,6E)-farnesyl diphosphate + H2O -> ferroheme o + diphosphate  (cytosol)
   Genes: bin_007_contig22_45215_46207_+

855. rxn03894 (RXN-9003)
   all-trans-hexaprenyl diphosphate + 4-Hydroxybenzoate -> 4-hydroxy-3-hexaprenylbenzoate + diphosphate  (cytosol)
   Genes: bin_007_contig6_344509_345570_+

856. RXN-9758
   dimethyl(3-oxopropyl)sulfanium + H2O + NAD+ -> dimethylsulfoniopropanoate + NADH + 2 H+  (cytosol)
   Genes: (bin_007_contig30_220059_220520_-) or (bin_007_contig30_220902_221552_-) or (bin_007_contig12_111736_113532_-)

857. leucodelphinidin:NADP+ 4-oxidoreductase (RXN-7784)
   (2R,3S,4S)-leucodelphinidin + NADP+ <-> (+)-dihydromyricetin + NADPH + 2 H+  (cytosol)
   Genes: bin_007_contig5_446516_447862_-

858. NADP+:ferredoxin oxidoreductase (1.18.1.2-RXN)
   NADP+ + H+ + 2 a reduced ferredoxin [iron-sulfur] cluster <-> 2 an oxidized ferredoxin [iron-sulfur] cluster + NADPH  (extracellular)
   Genes: bin_007_contig11_51103_51879_+

859. RXN-15468
   an oxidized ferredoxin [iron-sulfur] cluster [extracellular] + e- [cytosol] -> a reduced ferredoxin [iron-sulfur] cluster [extracellular]

860. 3-hydroxy 3-methylglutaryl coenzymeA reductase phosphatase (3.1.3.16-RXN)
   a [protein] (L-serine/L-threonine) phosphate + H2O -> a [protein]-(L-serine/L-threonine) + phosphate  (cytosol)
   Genes: (bin_007_contig17_73403_74404_-) or (bin_007_contig5_539725_539991_-) or (bin_007_contig26_26111_26407_+) or (bin_007_contig26_96070_96771_-) or (bin_007_contig5_539177_539728_-) or (bin_007_contig26_26509_26973_+) or (bin_007_contig17_72657_73409_-) or (bin_007_contig25_2486_3184_-)

861. 2.7.11.13-RXN (PROTEIN-KINASE-RXN)
   ATP + a [protein]-(L-serine/L-threonine) -> ADP + a [protein] (L-serine/L-threonine) phosphate + H+  (cytosol)
   Genes: (bin_007_contig17_73403_74404_-) or (bin_007_contig28_367354_368658_+) or (bin_007_contig6_270931_271689_+) or (bin_007_contig6_269268_271148_+) or (bin_007_contig17_72657_73409_-) or (bin_007_contig5_541212_544199_+) or (bin_007_contig6_234521_235462_-)

862. D-Glucose-6-phosphate phosphohydrolase (RXN66-526)
   D-glucopyranose 6-phosphate + H2O -> D-glucopyranose + phosphate  (cytosol)

863. ATP:[L-glutamate:ammonia ligase (ADP-forming)] adenylyltransferase (GSADENYLATION-RXN)
   a [glutamine-synthetase]-L-tyrosine + ATP <-> a [glutamine synthetase]-O4-(5'-adenylyl)-L-tyrosine + diphosphate  (cytosol)
   Genes: (bin_007_contig5_117433_118569_-) or (bin_007_contig5_118878_120068_-)

864. GSDEADENYLATION-RXN
   a [glutamine synthetase]-O4-(5'-adenylyl)-L-tyrosine + phosphate <-> a [glutamine-synthetase]-L-tyrosine + ADP  (cytosol)
   Genes: (bin_007_contig5_117433_118569_-) or (bin_007_contig5_118878_120068_-)

865. RXN-12647
   an oxidized plastocyanin + e- -> a reduced plastocyanin  (cytosol)

866. RXN1YI0-22
   4 a reduced plastocyanin [cytosol] + dioxygen [extracellular] + 8 H+ [extracellular] -> 4 H+ [cytosol] + 4 an oxidized plastocyanin [cytosol] + 2 H2O [extracellular]
   Genes: (bin_007_contig22_39646_41265_+) or (bin_007_contig22_41684_42601_+) or (bin_007_contig22_38629_39558_+)

867. 3.2.1.80-RXN
   a fructan + H2O -> β-D-fructofuranose + a fructan  (cytosol)
   Genes: (bin_007_contig6_179723_180400_+) or (bin_007_contig28_176764_178458_-) or (bin_007_contig6_180464_180721_+)

868. RXN-21237
   dioxygen [cytosol] + 4 a reduced cytochrome c6 [cytosol] + 8 H+ [cytosol] -> 4 H+ [extracellular] + 4 an oxidized cytochrome c6 [cytosol] + 2 H2O [cytosol]
   Genes: (bin_007_contig22_39646_41265_+) or (bin_007_contig22_41684_42601_+) or (bin_007_contig22_38629_39558_+)

869. RXN1YI0-19
   an oxidized cytochrome c6 + e- -> a reduced cytochrome c6  (cytosol)

870. PPT-phosphatase (PROTEIN-TYROSINE-PHOSPHATASE-RXN)
   a [protein]-L-tyrosine phosphate + H2O -> phosphate + a [protein]-L-tyrosine  (cytosol)
   Genes: bin_007_contig28_163097_163474_+

871. 2.7.10.1-RXN
   ATP + a [protein]-L-tyrosine -> ADP + a [protein]-L-tyrosine phosphate + H+  (cytosol)
   Genes: bin_007_contig28_376623_377207_-

872. RXN-16454
   a [protein]-L-tyrosine + 2 dioxygen -> topaquinone + hydrogen peroxide + H+  (cytosol)

873. 3.1.11.2-RXN
   a [DNA]-3'-hydroxyl + H2O -> a [DNA]-3'-hydroxyl + a 2'-deoxyribonucleoside 5'-monophosphate  (cytosol)
   Genes: (bin_007_contig5_308684_309451_+) or (bin_007_contig19_6033_6803_+)

874. (1->4)-alpha-D-galacturonan lyase (4.2.2.2-RXN)
   a homogalacturonan -> a homogalacturonan + an unsaturated pectate oligosaccharide  (cytosol)
   Genes: bin_007_contig14_232224_233690_+

875. (1->4)-alpha-D-galacturonan glycanohydrolase (RXN-2103)
   a homogalacturonan + H2O -> a homogalacturonan + a homogalacturonan  (cytosol)
   Genes: (bin_007_contig28_42008_42361_+) or (bin_007_contig28_40827_41990_+) or (bin_007_contig28_40288_40830_+) or (bin_007_contig28_42318_42599_+)

876. Inosine 5'-monophosphate phosphohydrolase (RXN-7607)
   IMP + H2O -> inosine + phosphate  (cytosol)
   Genes: bin_007_contig30_173136_173978_+

877. Inosine ribohydrolase (INOSINE-NUCLEOSIDASE-RXN)
   inosine + H2O -> D-ribofuranose + hypoxanthine  (cytosol)

878. IMP:pyrophosphate phosphoribosyltransferase (HYPOXANPRIBOSYLTRAN-RXN)
   hypoxanthine + 5-phospho-α-D-ribose 1-diphosphate -> IMP + diphosphate  (cytosol)
   Genes: bin_007_contig12_68309_68698_+

879. RXN0-748
   dGDP + an oxidized NrdH glutaredoxin-like protein + H2O <-> GDP + a reduced NrdH glutaredoxin-like protein  (cytosol)
   Genes: (bin_007_contig17_25757_28243_+) or (bin_007_contig9_18491_20698_-) or (bin_007_contig17_28515_29537_+)

880. RXN0-722
   UDP + a reduced NrdH glutaredoxin-like protein -> dUDP + an oxidized NrdH glutaredoxin-like protein + H2O  (cytosol)
   Genes: (bin_007_contig17_25757_28243_+) or (bin_007_contig9_18491_20698_-) or (bin_007_contig17_28515_29537_+)

881. RXN0-747
   dADP + an oxidized NrdH glutaredoxin-like protein + H2O <-> ADP + a reduced NrdH glutaredoxin-like protein  (cytosol)
   Genes: (bin_007_contig17_25757_28243_+) or (bin_007_contig9_18491_20698_-) or (bin_007_contig17_28515_29537_+)

882. RIBONUCLEOSIDE-DIP-REDUCTII-RXN
   dCDP + an oxidized NrdH glutaredoxin-like protein + H2O <-> CDP + a reduced NrdH glutaredoxin-like protein  (cytosol)
   Genes: (bin_007_contig17_25757_28243_+) or (bin_007_contig9_18491_20698_-) or (bin_007_contig17_28515_29537_+)

883. PHB depolymerase (3.1.1.75-RXN)
   poly-[(R)-3-hydroxybutanoate] + H2O -> poly-[(R)-3-hydroxybutanoate] + (R)-3-hydroxybutanoate  (cytosol)
   Genes: bin_007_contig14_76509_77795_-

884. D-Mannitol:NAD+ 2-oxidoreductase (RXN-18082)
   chitin + H2O -> chitin + N-Acetyl-D-glucosamine  (cytosol)
   Genes: (bin_007_contig5_403324_403887_-) or (bin_007_contig5_403896_405689_-) or (bin_007_contig12_67136_68155_+)

885. RXN-16424
   a phosphorylated phosphoglucosamine mutase + D-glucosamine 6-phosphate <-> glucosamine 1,6-diphosphate + a phosphoglucosamine mutase  (cytosol)

886. RXN0-7139
   glucosamine 1,6-diphosphate + a phosphoglucosamine mutase <-> α-D-glucosamine 1-phosphate + a phosphorylated phosphoglucosamine mutase  (cytosol)

887. RXN-761
   ADP-α-D-glucose + D-glucopyranose 6-phosphate -> α,α-trehalose 6-phosphate + ADP + H+  (cytosol)
   Genes: bin_007_contig5_84873_86309_+

888. RXN-13758
   a pyruvate,water dikinase + ADP <-> [a pyruvate, water dikinase]-phosphate + AMP + H+  (cytosol)
   Genes: bin_007_contig26_63120_63650_+

889. RXN-13759
   [a pyruvate, water dikinase]-phosphate + phosphate + H+ <-> a pyruvate,water dikinase + diphosphate  (cytosol)
   Genes: bin_007_contig26_63120_63650_+

890. RXN-16997
   a phosphorylated phosphoglucomutase + α-D-glucopyranose 1-phosphate <-> α-D-glucose 1,6-bisphosphate + a phosphoglucomutase  (cytosol)

891. RXN-16998
   α-D-glucose 1,6-bisphosphate + a phosphoglucomutase <-> D-glucopyranose 6-phosphate + a phosphorylated phosphoglucomutase  (cytosol)